Cardiolipin Biosynthesis CL(20:4(5Z,8Z,11Z,14Z)/14:0/22:5(4Z,7Z,10Z,13Z,16Z)/20:4(5Z,8Z,11Z,14Z)) (SMP0229322)

Organism: Homo sapiens
Category: Metabolite Pathway / Metabolic

Summary:
Cardiolipin (CL) is an important component of the inner mitochondrial membrane where it constitutes about 20% of the total lipid composition. It is essential for the optimal function of numerous enzymes that are involved in mitochondrial energy metabolism (Wikipedia). Cardiolipin biosynthesis occurs mainly in the mitochondria, but there also exists an alternative synthesis route for CDP-diacylglycerol that takes place in the endoplasmic reticulum. This second route may supplement this pathway. All membrane-localized enzymes are coloured dark green in the image. First, dihydroxyacetone phosphate (or glycerone phosphate) from glycolysis is used by the cytosolic enzyme glycerol-3-phosphate dehydrogenase [NAD(+)] to synthesize sn-glycerol 3-phosphate. Second, the mitochondrial outer membrane enzyme glycerol-3-phosphate acyltransferase esterifies an acyl-group to the sn-1 position of sn-glycerol 3-phosphate to form 1-acyl-sn-glycerol 3-phosphate (lysophosphatidic acid or LPA). Third, the enzyme 1-acyl-sn-glycerol-3-phosphate acyltransferase converts LPA into phosphatidic acid (PA or 1,2-diacyl-sn-glycerol 3-phosphate) by esterifying an acyl-group to the sn-2 position of the glycerol backbone. PA is then transferred to the inner mitochondrial membrane to continue cardiolipin synthesis. Fourth, magnesium-dependent phosphatidate cytidylyltransferase catalyzes the conversion of PA into CDP-diacylglycerol. Fifth, CDP-diacylglycerol--glycerol-3-phosphate 3-phosphatidyltransferase synthesizes phosphatidylglycerophosphate (PGP). Sixth, phosphatidylglycerophosphatase and protein-tyrosine phosphatase dephosphorylates PGP to form phosphatidylglycerol (PG). Last, cardiolipin synthase catalyzes the synthesis of cardiolipin by transferring a phosphatidyl group from a second CDP-diacylglycerol to PG. It requires a divalent metal cation cofactor.

Reactions among these elements:
1. Dihydroxyacetone phosphate + NADH => Glycerol 3-phosphate + NAD; enzyme: Glycerol-3-phosphate dehydrogenase [NAD(+)], cytoplasmic (GPD1)
2. Arachidonyl-CoA + Glycerol 3-phosphate => Coenzyme A + LysoPA(20:4(5Z,8Z,11Z,14Z)/0:0); enzyme: Glycerol-3-phosphate acyltransferase (GPAM)

Proteins:
Glycerol-3-phosphate dehydrogenase [NAD(+)], cytoplasmic (GPD1, P21695); 1-Acyl-sn-glycerol-3-phosphate acyltransferase epsilon (AGPAT5, Q9NUQ2); Phosphatidate cytidylyltransferase 2 (CDS2, O95674); CDP-diacylglycerol--glycerol-3-phosphate 3-phosphatidyltransferase, mitochondrial (PGS1, Q32NB8); Phosphatidylglycerophosphatase and protein-tyrosine phosphatase 1 (PTPMT1, Q8WUK0); Cardiolipin synthase (CRLS1, Q9UJA2); Glycerol-3-phosphate acyltransferase

Genes in the diagram:
GPAM

Metabolites:
Arachidonyl-CoA; CDP-DG(22:5(4Z,7Z,10Z,13Z,16Z)/20:4(5Z,8Z,11Z,14Z)); Coenzyme A; Cytidine monophosphate; Cytidine triphosphate; Dihydroxyacetone phosphate; Glycerol 3-phosphate; Hydrogen Ion; LysoPA(20:4(5Z,8Z,11Z,14Z)/0:0); NAD; NADH; PA(20:4(5Z,8Z,11Z,14Z)/14:0); PG(16:0/16:0); Phosphate; Pyrophosphate; Tetradecanoyl-CoA ; Water

References:
PMID 16678169, PMID 21173190, PMID 22409430, PMID 18238778, PMID 24549054, PMID 7772607, PMID 14702039, PMID 17974005